Reactions with no subsystem in Saccharomyces cerevisiae S288C (part 98 of 128)
Subsystem of modelSCE_Humantransferin (edkerk/pcSecYeastSpecies), a genome-scale metabolic model of Saccharomyces cerevisiae S288C. It holds 21260 reactions and 874 genes.

- 958 H2O + 479 ATP + 479 GTP + 23 Ala-tRNA(Ala) + 6 Arg-tRNA(Arg) + 7 Asn-tRNA(Asn) + 18 Asp-tRNA(Asp) + 5 Cys-tRNA(Cys) + 5 Gln-tRNA(Gln) + 13 Glu-tRNA(Glu) + 16 Gly-tRNA(Gly) + 9 His-tRNA(His) + 14 Ile-tRNA(Ile) + 18 Leu-tRNA(Leu) + 19 Lys-tRNA(Lys) + 11 Met-tRNA(Met) + 13 Phe-tRNA(Phe) + 16 Pro-tRNA(Pro) + 11 Ser-tRNA(Ser) + 12 Thr-tRNA(Thr) + 2 Trp-tRNA(Trp) + Tyr-tRNA(Tyr) + 20 Val-tRNA(Val) -> 958 H+ + 958 phosphate + 479 ADP + 479 GDP + 23 tRNA(Ala) + 6 tRNA(Arg) + 7 tRNA(Asn) + 18 tRNA(Asp) + 5 tRNA(Cys) + 5 tRNA(Gln) + 13 tRNA(Glu) + 16 tRNA(Gly) + 9 tRNA(His) + 14 tRNA(Ile) + 18 tRNA(Leu) + 19 tRNA(Lys) + 11 tRNA(Met) + 13 tRNA(Phe) + 16 tRNA(Pro) + 11 tRNA(Ser) + 12 tRNA(Thr) + 2 tRNA(Trp) + tRNA(Tyr) + 20 tRNA(Val) + YJL121C_peptide in the cytoplasm. r_YJL121C_peptide_translation, no gene assigned.
- 1234 H2O + 617 ATP + 617 GTP + 18 Ala-tRNA(Ala) + 17 Arg-tRNA(Arg) + 9 Asn-tRNA(Asn) + 22 Asp-tRNA(Asp) + 4 Cys-tRNA(Cys) + 16 Gln-tRNA(Gln) + 19 Glu-tRNA(Glu) + 15 Gly-tRNA(Gly) + 10 His-tRNA(His) + 21 Ile-tRNA(Ile) + 37 Leu-tRNA(Leu) + 21 Lys-tRNA(Lys) + 8 Met-tRNA(Met) + 8 Phe-tRNA(Phe) + 18 Pro-tRNA(Pro) + 28 Ser-tRNA(Ser) + 7 Thr-tRNA(Thr) + 5 Trp-tRNA(Trp) + 6 Tyr-tRNA(Tyr) + 19 Val-tRNA(Val) -> 1234 H+ + 1234 phosphate + 617 ADP + 617 GDP + 18 tRNA(Ala) + 17 tRNA(Arg) + 9 tRNA(Asn) + 22 tRNA(Asp) + 4 tRNA(Cys) + 16 tRNA(Gln) + 19 tRNA(Glu) + 15 tRNA(Gly) + 10 tRNA(His) + 21 tRNA(Ile) + 37 tRNA(Leu) + 21 tRNA(Lys) + 8 tRNA(Met) + 8 tRNA(Phe) + 18 tRNA(Pro) + 28 tRNA(Ser) + 7 tRNA(Thr) + 5 tRNA(Trp) + 6 tRNA(Tyr) + 19 tRNA(Val) + YJL126W_peptide in the cytoplasm. r_YJL126W_peptide_translation, no gene assigned.
- 4946 H2O + 2473 ATP + 2473 GTP + 52 Ala-tRNA(Ala) + 79 Arg-tRNA(Arg) + 83 Asn-tRNA(Asn) + 92 Asp-tRNA(Asp) + 9 Cys-tRNA(Cys) + 41 Gln-tRNA(Gln) + 63 Glu-tRNA(Glu) + 70 Gly-tRNA(Gly) + 39 His-tRNA(His) + 75 Ile-tRNA(Ile) + 99 Leu-tRNA(Leu) + 85 Lys-tRNA(Lys) + 29 Met-tRNA(Met) + 55 Phe-tRNA(Phe) + 50 Pro-tRNA(Pro) + 124 Ser-tRNA(Ser) + 77 Thr-tRNA(Thr) + 16 Trp-tRNA(Trp) + 44 Tyr-tRNA(Tyr) + 54 Val-tRNA(Val) -> 4946 H+ + 4946 phosphate + 2473 ADP + 2473 GDP + 52 tRNA(Ala) + 79 tRNA(Arg) + 83 tRNA(Asn) + 92 tRNA(Asp) + 9 tRNA(Cys) + 41 tRNA(Gln) + 63 tRNA(Glu) + 70 tRNA(Gly) + 39 tRNA(His) + 75 tRNA(Ile) + 99 tRNA(Leu) + 85 tRNA(Lys) + 29 tRNA(Met) + 55 tRNA(Phe) + 50 tRNA(Pro) + 124 tRNA(Ser) + 77 tRNA(Thr) + 16 tRNA(Trp) + 44 tRNA(Tyr) + 54 tRNA(Val) + YJL129C_peptide in the cytoplasm. r_YJL129C_peptide_translation, no gene assigned.
- 8862 H2O + 4431 ATP + 4431 GTP + 175 Ala-tRNA(Ala) + 103 Arg-tRNA(Arg) + 109 Asn-tRNA(Asn) + 126 Asp-tRNA(Asp) + 23 Cys-tRNA(Cys) + 60 Gln-tRNA(Gln) + 150 Glu-tRNA(Glu) + 132 Gly-tRNA(Gly) + 44 His-tRNA(His) + 145 Ile-tRNA(Ile) + 204 Leu-tRNA(Leu) + 127 Lys-tRNA(Lys) + 48 Met-tRNA(Met) + 84 Phe-tRNA(Phe) + 104 Pro-tRNA(Pro) + 168 Ser-tRNA(Ser) + 128 Thr-tRNA(Thr) + 14 Trp-tRNA(Trp) + 80 Tyr-tRNA(Tyr) + 191 Val-tRNA(Val) -> 8862 H+ + 8862 phosphate + 4431 ADP + 4431 GDP + 175 tRNA(Ala) + 103 tRNA(Arg) + 109 tRNA(Asn) + 126 tRNA(Asp) + 23 tRNA(Cys) + 60 tRNA(Gln) + 150 tRNA(Glu) + 132 tRNA(Gly) + 44 tRNA(His) + 145 tRNA(Ile) + 204 tRNA(Leu) + 127 tRNA(Lys) + 48 tRNA(Met) + 84 tRNA(Phe) + 104 tRNA(Pro) + 168 tRNA(Ser) + 128 tRNA(Thr) + 14 tRNA(Trp) + 80 tRNA(Tyr) + 191 tRNA(Val) + YJL130C_peptide in the cytoplasm. r_YJL130C_peptide_translation, no gene assigned.
- 1262 H2O + 631 ATP + 631 GTP + 35 Ala-tRNA(Ala) + 7 Arg-tRNA(Arg) + 14 Asn-tRNA(Asn) + 9 Asp-tRNA(Asp) + 7 Cys-tRNA(Cys) + 13 Gln-tRNA(Gln) + 10 Glu-tRNA(Glu) + 15 Gly-tRNA(Gly) + 9 His-tRNA(His) + 25 Ile-tRNA(Ile) + 22 Leu-tRNA(Leu) + 16 Lys-tRNA(Lys) + 11 Met-tRNA(Met) + 14 Phe-tRNA(Phe) + 17 Pro-tRNA(Pro) + 32 Ser-tRNA(Ser) + 27 Thr-tRNA(Thr) + 6 Trp-tRNA(Trp) + 14 Tyr-tRNA(Tyr) + 12 Val-tRNA(Val) -> 1262 H+ + 1262 phosphate + 631 ADP + 631 GDP + 35 tRNA(Ala) + 7 tRNA(Arg) + 14 tRNA(Asn) + 9 tRNA(Asp) + 7 tRNA(Cys) + 13 tRNA(Gln) + 10 tRNA(Glu) + 15 tRNA(Gly) + 9 tRNA(His) + 25 tRNA(Ile) + 22 tRNA(Leu) + 16 tRNA(Lys) + 11 tRNA(Met) + 14 tRNA(Phe) + 17 tRNA(Pro) + 32 tRNA(Ser) + 27 tRNA(Thr) + 6 tRNA(Trp) + 14 tRNA(Tyr) + 12 tRNA(Val) + YJL133W_peptide in the cytoplasm. r_YJL133W_peptide_translation, no gene assigned.
- 1642 H2O + 821 ATP + 821 GTP + 14 Ala-tRNA(Ala) + 23 Arg-tRNA(Arg) + 16 Asn-tRNA(Asn) + 14 Asp-tRNA(Asp) + 13 Cys-tRNA(Cys) + 6 Gln-tRNA(Gln) + 15 Glu-tRNA(Glu) + 27 Gly-tRNA(Gly) + 10 His-tRNA(His) + 23 Ile-tRNA(Ile) + 50 Leu-tRNA(Leu) + 20 Lys-tRNA(Lys) + 14 Met-tRNA(Met) + 29 Phe-tRNA(Phe) + 22 Pro-tRNA(Pro) + 26 Ser-tRNA(Ser) + 21 Thr-tRNA(Thr) + 10 Trp-tRNA(Trp) + 24 Tyr-tRNA(Tyr) + 33 Val-tRNA(Val) -> 1642 H+ + 1642 phosphate + 821 ADP + 821 GDP + 14 tRNA(Ala) + 23 tRNA(Arg) + 16 tRNA(Asn) + 14 tRNA(Asp) + 13 tRNA(Cys) + 6 tRNA(Gln) + 15 tRNA(Glu) + 27 tRNA(Gly) + 10 tRNA(His) + 23 tRNA(Ile) + 50 tRNA(Leu) + 20 tRNA(Lys) + 14 tRNA(Met) + 29 tRNA(Phe) + 22 tRNA(Pro) + 26 tRNA(Ser) + 21 tRNA(Thr) + 10 tRNA(Trp) + 24 tRNA(Tyr) + 33 tRNA(Val) + YJL134W_peptide in the cytoplasm. r_YJL134W_peptide_translation, no gene assigned.
- 1526 H2O + 763 ATP + 763 GTP + 18 Ala-tRNA(Ala) + 15 Arg-tRNA(Arg) + 17 Asn-tRNA(Asn) + 26 Asp-tRNA(Asp) + 5 Cys-tRNA(Cys) + 22 Gln-tRNA(Gln) + 26 Glu-tRNA(Glu) + 10 Gly-tRNA(Gly) + 12 His-tRNA(His) + 25 Ile-tRNA(Ile) + 49 Leu-tRNA(Leu) + 27 Lys-tRNA(Lys) + 7 Met-tRNA(Met) + 23 Phe-tRNA(Phe) + 21 Pro-tRNA(Pro) + 20 Ser-tRNA(Ser) + 23 Thr-tRNA(Thr) + 6 Trp-tRNA(Trp) + 15 Tyr-tRNA(Tyr) + 14 Val-tRNA(Val) -> 1526 H+ + 1526 phosphate + 763 ADP + 763 GDP + 18 tRNA(Ala) + 15 tRNA(Arg) + 17 tRNA(Asn) + 26 tRNA(Asp) + 5 tRNA(Cys) + 22 tRNA(Gln) + 26 tRNA(Glu) + 10 tRNA(Gly) + 12 tRNA(His) + 25 tRNA(Ile) + 49 tRNA(Leu) + 27 tRNA(Lys) + 7 tRNA(Met) + 23 tRNA(Phe) + 21 tRNA(Pro) + 20 tRNA(Ser) + 23 tRNA(Thr) + 6 tRNA(Trp) + 15 tRNA(Tyr) + 14 tRNA(Val) + YJL137C_peptide in the cytoplasm. r_YJL137C_peptide_translation, no gene assigned.
- 1718 H2O + 859 ATP + 859 GTP + 16 Ala-tRNA(Ala) + 28 Arg-tRNA(Arg) + 20 Asn-tRNA(Asn) + 34 Asp-tRNA(Asp) + 7 Cys-tRNA(Cys) + 10 Gln-tRNA(Gln) + 32 Glu-tRNA(Glu) + 23 Gly-tRNA(Gly) + 9 His-tRNA(His) + 22 Ile-tRNA(Ile) + 36 Leu-tRNA(Leu) + 22 Lys-tRNA(Lys) + 10 Met-tRNA(Met) + 31 Phe-tRNA(Phe) + 16 Pro-tRNA(Pro) + 32 Ser-tRNA(Ser) + 19 Thr-tRNA(Thr) + 9 Trp-tRNA(Trp) + 33 Tyr-tRNA(Tyr) + 20 Val-tRNA(Val) -> 1718 H+ + 1718 phosphate + 859 ADP + 859 GDP + 16 tRNA(Ala) + 28 tRNA(Arg) + 20 tRNA(Asn) + 34 tRNA(Asp) + 7 tRNA(Cys) + 10 tRNA(Gln) + 32 tRNA(Glu) + 23 tRNA(Gly) + 9 tRNA(His) + 22 tRNA(Ile) + 36 tRNA(Leu) + 22 tRNA(Lys) + 10 tRNA(Met) + 31 tRNA(Phe) + 16 tRNA(Pro) + 32 tRNA(Ser) + 19 tRNA(Thr) + 9 tRNA(Trp) + 33 tRNA(Tyr) + 20 tRNA(Val) + YJL139C_peptide in the cytoplasm. r_YJL139C_peptide_translation, no gene assigned.
- 2138 H2O + 1069 ATP + 1069 GTP + 31 Ala-tRNA(Ala) + 17 Arg-tRNA(Arg) + 39 Asn-tRNA(Asn) + 34 Asp-tRNA(Asp) + 6 Cys-tRNA(Cys) + 19 Gln-tRNA(Gln) + 32 Glu-tRNA(Glu) + 31 Gly-tRNA(Gly) + 9 His-tRNA(His) + 32 Ile-tRNA(Ile) + 56 Leu-tRNA(Leu) + 40 Lys-tRNA(Lys) + 12 Met-tRNA(Met) + 20 Phe-tRNA(Phe) + 25 Pro-tRNA(Pro) + 35 Ser-tRNA(Ser) + 29 Thr-tRNA(Thr) + 4 Trp-tRNA(Trp) + 21 Tyr-tRNA(Tyr) + 42 Val-tRNA(Val) -> 2138 H+ + 2138 phosphate + 1069 ADP + 1069 GDP + 31 tRNA(Ala) + 17 tRNA(Arg) + 39 tRNA(Asn) + 34 tRNA(Asp) + 6 tRNA(Cys) + 19 tRNA(Gln) + 32 tRNA(Glu) + 31 tRNA(Gly) + 9 tRNA(His) + 32 tRNA(Ile) + 56 tRNA(Leu) + 40 tRNA(Lys) + 12 tRNA(Met) + 20 tRNA(Phe) + 25 tRNA(Pro) + 35 tRNA(Ser) + 29 tRNA(Thr) + 4 tRNA(Trp) + 21 tRNA(Tyr) + 42 tRNA(Val) + YJL153C_peptide in the cytoplasm. r_YJL153C_peptide_translation, no gene assigned.
- 1814 H2O + 907 ATP + 907 GTP + 22 Ala-tRNA(Ala) + 25 Arg-tRNA(Arg) + 28 Asn-tRNA(Asn) + 26 Asp-tRNA(Asp) + 5 Cys-tRNA(Cys) + 16 Gln-tRNA(Gln) + 40 Glu-tRNA(Glu) + 19 Gly-tRNA(Gly) + 6 His-tRNA(His) + 36 Ile-tRNA(Ile) + 34 Leu-tRNA(Leu) + 39 Lys-tRNA(Lys) + 11 Met-tRNA(Met) + 18 Phe-tRNA(Phe) + 18 Pro-tRNA(Pro) + 31 Ser-tRNA(Ser) + 21 Thr-tRNA(Thr) + 7 Trp-tRNA(Trp) + 23 Tyr-tRNA(Tyr) + 28 Val-tRNA(Val) -> 1814 H+ + 1814 phosphate + 907 ADP + 907 GDP + 22 tRNA(Ala) + 25 tRNA(Arg) + 28 tRNA(Asn) + 26 tRNA(Asp) + 5 tRNA(Cys) + 16 tRNA(Gln) + 40 tRNA(Glu) + 19 tRNA(Gly) + 6 tRNA(His) + 36 tRNA(Ile) + 34 tRNA(Leu) + 39 tRNA(Lys) + 11 tRNA(Met) + 18 tRNA(Phe) + 18 tRNA(Pro) + 31 tRNA(Ser) + 21 tRNA(Thr) + 7 tRNA(Trp) + 23 tRNA(Tyr) + 28 tRNA(Val) + YJL155C_peptide in the cytoplasm. r_YJL155C_peptide_translation, no gene assigned.
- 382 H2O + 191 ATP + 191 GTP + 5 Ala-tRNA(Ala) + 4 Arg-tRNA(Arg) + 6 Asn-tRNA(Asn) + 4 Gln-tRNA(Gln) + 5 Glu-tRNA(Glu) + 11 Gly-tRNA(Gly) + 2 His-tRNA(His) + 4 Ile-tRNA(Ile) + 5 Leu-tRNA(Leu) + 7 Lys-tRNA(Lys) + 4 Met-tRNA(Met) + 6 Phe-tRNA(Phe) + 6 Pro-tRNA(Pro) + 6 Ser-tRNA(Ser) + 2 Thr-tRNA(Thr) + 5 Trp-tRNA(Trp) + 8 Tyr-tRNA(Tyr) + 5 Val-tRNA(Val) -> 382 H+ + 382 phosphate + 191 ADP + 191 GDP + 5 tRNA(Ala) + 4 tRNA(Arg) + 6 tRNA(Asn) + 4 tRNA(Gln) + 5 tRNA(Glu) + 11 tRNA(Gly) + 2 tRNA(His) + 4 tRNA(Ile) + 5 tRNA(Leu) + 7 tRNA(Lys) + 4 tRNA(Met) + 6 tRNA(Phe) + 6 tRNA(Pro) + 6 tRNA(Ser) + 2 tRNA(Thr) + 5 tRNA(Trp) + 8 tRNA(Tyr) + 5 tRNA(Val) + YJL166W_peptide in the cytoplasm. r_YJL166W_peptide_translation, no gene assigned.
- 1414 H2O + 707 ATP + 707 GTP + 28 Ala-tRNA(Ala) + 11 Arg-tRNA(Arg) + 13 Asn-tRNA(Asn) + 24 Asp-tRNA(Asp) + 6 Cys-tRNA(Cys) + 14 Gln-tRNA(Gln) + 31 Glu-tRNA(Glu) + 16 Gly-tRNA(Gly) + 5 His-tRNA(His) + 23 Ile-tRNA(Ile) + 37 Leu-tRNA(Leu) + 35 Lys-tRNA(Lys) + 8 Met-tRNA(Met) + 16 Phe-tRNA(Phe) + 9 Pro-tRNA(Pro) + 18 Ser-tRNA(Ser) + 15 Thr-tRNA(Thr) + 4 Trp-tRNA(Trp) + 20 Tyr-tRNA(Tyr) + 20 Val-tRNA(Val) -> 1414 H+ + 1414 phosphate + 707 ADP + 707 GDP + 28 tRNA(Ala) + 11 tRNA(Arg) + 13 tRNA(Asn) + 24 tRNA(Asp) + 6 tRNA(Cys) + 14 tRNA(Gln) + 31 tRNA(Glu) + 16 tRNA(Gly) + 5 tRNA(His) + 23 tRNA(Ile) + 37 tRNA(Leu) + 35 tRNA(Lys) + 8 tRNA(Met) + 16 tRNA(Phe) + 9 tRNA(Pro) + 18 tRNA(Ser) + 15 tRNA(Thr) + 4 tRNA(Trp) + 20 tRNA(Tyr) + 20 tRNA(Val) + YJL167W_peptide in the cytoplasm. r_YJL167W_peptide_translation, no gene assigned.
- 2938 H2O + 1469 ATP + 1469 GTP + 39 Ala-tRNA(Ala) + 32 Arg-tRNA(Arg) + 43 Asn-tRNA(Asn) + 46 Asp-tRNA(Asp) + 17 Cys-tRNA(Cys) + 37 Gln-tRNA(Gln) + 65 Glu-tRNA(Glu) + 28 Gly-tRNA(Gly) + 14 His-tRNA(His) + 50 Ile-tRNA(Ile) + 63 Leu-tRNA(Leu) + 91 Lys-tRNA(Lys) + 13 Met-tRNA(Met) + 32 Phe-tRNA(Phe) + 29 Pro-tRNA(Pro) + 53 Ser-tRNA(Ser) + 29 Thr-tRNA(Thr) + 5 Trp-tRNA(Trp) + 20 Tyr-tRNA(Tyr) + 28 Val-tRNA(Val) -> 2938 H+ + 2938 phosphate + 1469 ADP + 1469 GDP + 39 tRNA(Ala) + 32 tRNA(Arg) + 43 tRNA(Asn) + 46 tRNA(Asp) + 17 tRNA(Cys) + 37 tRNA(Gln) + 65 tRNA(Glu) + 28 tRNA(Gly) + 14 tRNA(His) + 50 tRNA(Ile) + 63 tRNA(Leu) + 91 tRNA(Lys) + 13 tRNA(Met) + 32 tRNA(Phe) + 29 tRNA(Pro) + 53 tRNA(Ser) + 29 tRNA(Thr) + 5 tRNA(Trp) + 20 tRNA(Tyr) + 28 tRNA(Val) + YJL168C_peptide in the cytoplasm. r_YJL168C_peptide_translation, no gene assigned.
- 1306 H2O + 653 ATP + 653 GTP + 19 Ala-tRNA(Ala) + 17 Arg-tRNA(Arg) + 22 Asn-tRNA(Asn) + 20 Asp-tRNA(Asp) + 4 Cys-tRNA(Cys) + 12 Gln-tRNA(Gln) + 18 Glu-tRNA(Glu) + 15 Gly-tRNA(Gly) + 4 His-tRNA(His) + 26 Ile-tRNA(Ile) + 44 Leu-tRNA(Leu) + 26 Lys-tRNA(Lys) + 7 Met-tRNA(Met) + 10 Phe-tRNA(Phe) + 12 Pro-tRNA(Pro) + 24 Ser-tRNA(Ser) + 22 Thr-tRNA(Thr) + 4 Trp-tRNA(Trp) + 5 Tyr-tRNA(Tyr) + 15 Val-tRNA(Val) -> 1306 H+ + 1306 phosphate + 653 ADP + 653 GDP + 19 tRNA(Ala) + 17 tRNA(Arg) + 22 tRNA(Asn) + 20 tRNA(Asp) + 4 tRNA(Cys) + 12 tRNA(Gln) + 18 tRNA(Glu) + 15 tRNA(Gly) + 4 tRNA(His) + 26 tRNA(Ile) + 44 tRNA(Leu) + 26 tRNA(Lys) + 7 tRNA(Met) + 10 tRNA(Phe) + 12 tRNA(Pro) + 24 tRNA(Ser) + 22 tRNA(Thr) + 4 tRNA(Trp) + 5 tRNA(Tyr) + 15 tRNA(Val) + YJL180C_peptide in the cytoplasm. r_YJL180C_peptide_translation, no gene assigned.
- 1246 H2O + 623 ATP + 623 GTP + 22 Ala-tRNA(Ala) + 13 Arg-tRNA(Arg) + 12 Asn-tRNA(Asn) + 7 Asp-tRNA(Asp) + 7 Cys-tRNA(Cys) + 10 Gln-tRNA(Gln) + 9 Glu-tRNA(Glu) + 13 Gly-tRNA(Gly) + 7 His-tRNA(His) + 16 Ile-tRNA(Ile) + 36 Leu-tRNA(Leu) + 18 Lys-tRNA(Lys) + 12 Met-tRNA(Met) + 22 Phe-tRNA(Phe) + 11 Pro-tRNA(Pro) + 16 Ser-tRNA(Ser) + 18 Thr-tRNA(Thr) + 10 Trp-tRNA(Trp) + 22 Tyr-tRNA(Tyr) + 30 Val-tRNA(Val) -> 1246 H+ + 1246 phosphate + 623 ADP + 623 GDP + 22 tRNA(Ala) + 13 tRNA(Arg) + 12 tRNA(Asn) + 7 tRNA(Asp) + 7 tRNA(Cys) + 10 tRNA(Gln) + 9 tRNA(Glu) + 13 tRNA(Gly) + 7 tRNA(His) + 16 tRNA(Ile) + 36 tRNA(Leu) + 18 tRNA(Lys) + 12 tRNA(Met) + 22 tRNA(Phe) + 11 tRNA(Pro) + 16 tRNA(Ser) + 18 tRNA(Thr) + 10 tRNA(Trp) + 22 tRNA(Tyr) + 30 tRNA(Val) + YJL196C_peptide in the cytoplasm. r_YJL196C_peptide_translation, no gene assigned.
- 3530 H2O + 1765 ATP + 1765 GTP + 75 Ala-tRNA(Ala) + 20 Arg-tRNA(Arg) + 38 Asn-tRNA(Asn) + 47 Asp-tRNA(Asp) + 10 Cys-tRNA(Cys) + 26 Gln-tRNA(Gln) + 41 Glu-tRNA(Glu) + 47 Gly-tRNA(Gly) + 12 His-tRNA(His) + 69 Ile-tRNA(Ile) + 106 Leu-tRNA(Leu) + 66 Lys-tRNA(Lys) + 23 Met-tRNA(Met) + 50 Phe-tRNA(Phe) + 31 Pro-tRNA(Pro) + 73 Ser-tRNA(Ser) + 52 Thr-tRNA(Thr) + 12 Trp-tRNA(Trp) + 28 Tyr-tRNA(Tyr) + 56 Val-tRNA(Val) -> 3530 H+ + 3530 phosphate + 1765 ADP + 1765 GDP + 75 tRNA(Ala) + 20 tRNA(Arg) + 38 tRNA(Asn) + 47 tRNA(Asp) + 10 tRNA(Cys) + 26 tRNA(Gln) + 41 tRNA(Glu) + 47 tRNA(Gly) + 12 tRNA(His) + 69 tRNA(Ile) + 106 tRNA(Leu) + 66 tRNA(Lys) + 23 tRNA(Met) + 50 tRNA(Phe) + 31 tRNA(Pro) + 73 tRNA(Ser) + 52 tRNA(Thr) + 12 tRNA(Trp) + 28 tRNA(Tyr) + 56 tRNA(Val) + YJL198W_peptide in the cytoplasm. r_YJL198W_peptide_translation, no gene assigned.
- 3162 H2O + 1581 ATP + 1581 GTP + 60 Ala-tRNA(Ala) + 27 Arg-tRNA(Arg) + 50 Asn-tRNA(Asn) + 47 Asp-tRNA(Asp) + 9 Cys-tRNA(Cys) + 25 Gln-tRNA(Gln) + 45 Glu-tRNA(Glu) + 65 Gly-tRNA(Gly) + 16 His-tRNA(His) + 51 Ile-tRNA(Ile) + 67 Leu-tRNA(Leu) + 61 Lys-tRNA(Lys) + 18 Met-tRNA(Met) + 32 Phe-tRNA(Phe) + 41 Pro-tRNA(Pro) + 54 Ser-tRNA(Ser) + 54 Thr-tRNA(Thr) + 9 Trp-tRNA(Trp) + 21 Tyr-tRNA(Tyr) + 38 Val-tRNA(Val) -> 3162 H+ + 3162 phosphate + 1581 ADP + 1581 GDP + 60 tRNA(Ala) + 27 tRNA(Arg) + 50 tRNA(Asn) + 47 tRNA(Asp) + 9 tRNA(Cys) + 25 tRNA(Gln) + 45 tRNA(Glu) + 65 tRNA(Gly) + 16 tRNA(His) + 51 tRNA(Ile) + 67 tRNA(Leu) + 61 tRNA(Lys) + 18 tRNA(Met) + 32 tRNA(Phe) + 41 tRNA(Pro) + 54 tRNA(Ser) + 54 tRNA(Thr) + 9 tRNA(Trp) + 21 tRNA(Tyr) + 38 tRNA(Val) + YJL200C_peptide in the cytoplasm. r_YJL200C_peptide_translation, no gene assigned.
- 3202 H2O + 1601 ATP + 1601 GTP + 47 Ala-tRNA(Ala) + 26 Arg-tRNA(Arg) + 46 Asn-tRNA(Asn) + 29 Asp-tRNA(Asp) + 12 Cys-tRNA(Cys) + 22 Gln-tRNA(Gln) + 25 Glu-tRNA(Glu) + 47 Gly-tRNA(Gly) + 12 His-tRNA(His) + 59 Ile-tRNA(Ile) + 71 Leu-tRNA(Leu) + 42 Lys-tRNA(Lys) + 23 Met-tRNA(Met) + 60 Phe-tRNA(Phe) + 43 Pro-tRNA(Pro) + 52 Ser-tRNA(Ser) + 49 Thr-tRNA(Thr) + 26 Trp-tRNA(Trp) + 45 Tyr-tRNA(Tyr) + 64 Val-tRNA(Val) -> 3202 H+ + 3202 phosphate + 1601 ADP + 1601 GDP + 47 tRNA(Ala) + 26 tRNA(Arg) + 46 tRNA(Asn) + 29 tRNA(Asp) + 12 tRNA(Cys) + 22 tRNA(Gln) + 25 tRNA(Glu) + 47 tRNA(Gly) + 12 tRNA(His) + 59 tRNA(Ile) + 71 tRNA(Leu) + 42 tRNA(Lys) + 23 tRNA(Met) + 60 tRNA(Phe) + 43 tRNA(Pro) + 52 tRNA(Ser) + 49 tRNA(Thr) + 26 tRNA(Trp) + 45 tRNA(Tyr) + 64 tRNA(Val) + YJL212C_peptide in the cytoplasm. r_YJL212C_peptide_translation, no gene assigned.
- 2282 H2O + 1141 ATP + 1141 GTP + 37 Ala-tRNA(Ala) + 20 Arg-tRNA(Arg) + 21 Asn-tRNA(Asn) + 20 Asp-tRNA(Asp) + 18 Cys-tRNA(Cys) + 11 Gln-tRNA(Gln) + 32 Glu-tRNA(Glu) + 46 Gly-tRNA(Gly) + 4 His-tRNA(His) + 40 Ile-tRNA(Ile) + 42 Leu-tRNA(Leu) + 25 Lys-tRNA(Lys) + 22 Met-tRNA(Met) + 43 Phe-tRNA(Phe) + 21 Pro-tRNA(Pro) + 47 Ser-tRNA(Ser) + 36 Thr-tRNA(Thr) + 11 Trp-tRNA(Trp) + 27 Tyr-tRNA(Tyr) + 47 Val-tRNA(Val) -> 2282 H+ + 2282 phosphate + 1141 ADP + 1141 GDP + 37 tRNA(Ala) + 20 tRNA(Arg) + 21 tRNA(Asn) + 20 tRNA(Asp) + 18 tRNA(Cys) + 11 tRNA(Gln) + 32 tRNA(Glu) + 46 tRNA(Gly) + 4 tRNA(His) + 40 tRNA(Ile) + 42 tRNA(Leu) + 25 tRNA(Lys) + 22 tRNA(Met) + 43 tRNA(Phe) + 21 tRNA(Pro) + 47 tRNA(Ser) + 36 tRNA(Thr) + 11 tRNA(Trp) + 27 tRNA(Tyr) + 47 tRNA(Val) + YJL214W_peptide in the cytoplasm. r_YJL214W_peptide_translation, no gene assigned.
- 2330 H2O + 1165 ATP + 1165 GTP + 28 Ala-tRNA(Ala) + 23 Arg-tRNA(Arg) + 35 Asn-tRNA(Asn) + 43 Asp-tRNA(Asp) + 7 Cys-tRNA(Cys) + 13 Gln-tRNA(Gln) + 46 Glu-tRNA(Glu) + 39 Gly-tRNA(Gly) + 14 His-tRNA(His) + 33 Ile-tRNA(Ile) + 31 Leu-tRNA(Leu) + 47 Lys-tRNA(Lys) + 17 Met-tRNA(Met) + 43 Phe-tRNA(Phe) + 29 Pro-tRNA(Pro) + 39 Ser-tRNA(Ser) + 25 Thr-tRNA(Thr) + 18 Trp-tRNA(Trp) + 25 Tyr-tRNA(Tyr) + 27 Val-tRNA(Val) -> 2330 H+ + 2330 phosphate + 1165 ADP + 1165 GDP + 28 tRNA(Ala) + 23 tRNA(Arg) + 35 tRNA(Asn) + 43 tRNA(Asp) + 7 tRNA(Cys) + 13 tRNA(Gln) + 46 tRNA(Glu) + 39 tRNA(Gly) + 14 tRNA(His) + 33 tRNA(Ile) + 31 tRNA(Leu) + 47 tRNA(Lys) + 17 tRNA(Met) + 43 tRNA(Phe) + 29 tRNA(Pro) + 39 tRNA(Ser) + 25 tRNA(Thr) + 18 tRNA(Trp) + 25 tRNA(Tyr) + 27 tRNA(Val) + YJL216C_peptide in the cytoplasm. r_YJL216C_peptide_translation, no gene assigned.
- 2274 H2O + 1137 ATP + 1137 GTP + 38 Ala-tRNA(Ala) + 20 Arg-tRNA(Arg) + 24 Asn-tRNA(Asn) + 21 Asp-tRNA(Asp) + 11 Cys-tRNA(Cys) + 16 Gln-tRNA(Gln) + 19 Glu-tRNA(Glu) + 51 Gly-tRNA(Gly) + 4 His-tRNA(His) + 46 Ile-tRNA(Ile) + 45 Leu-tRNA(Leu) + 25 Lys-tRNA(Lys) + 18 Met-tRNA(Met) + 42 Phe-tRNA(Phe) + 18 Pro-tRNA(Pro) + 47 Ser-tRNA(Ser) + 42 Thr-tRNA(Thr) + 13 Trp-tRNA(Trp) + 25 Tyr-tRNA(Tyr) + 43 Val-tRNA(Val) -> 2274 H+ + 2274 phosphate + 1137 ADP + 1137 GDP + 38 tRNA(Ala) + 20 tRNA(Arg) + 24 tRNA(Asn) + 21 tRNA(Asp) + 11 tRNA(Cys) + 16 tRNA(Gln) + 19 tRNA(Glu) + 51 tRNA(Gly) + 4 tRNA(His) + 46 tRNA(Ile) + 45 tRNA(Leu) + 25 tRNA(Lys) + 18 tRNA(Met) + 42 tRNA(Phe) + 18 tRNA(Pro) + 47 tRNA(Ser) + 42 tRNA(Thr) + 13 tRNA(Trp) + 25 tRNA(Tyr) + 43 tRNA(Val) + YJL219W_peptide in the cytoplasm. r_YJL219W_peptide_translation, no gene assigned.
- 2362 H2O + 1181 ATP + 1181 GTP + 29 Ala-tRNA(Ala) + 30 Arg-tRNA(Arg) + 36 Asn-tRNA(Asn) + 42 Asp-tRNA(Asp) + 5 Cys-tRNA(Cys) + 11 Gln-tRNA(Gln) + 50 Glu-tRNA(Glu) + 33 Gly-tRNA(Gly) + 14 His-tRNA(His) + 34 Ile-tRNA(Ile) + 38 Leu-tRNA(Leu) + 44 Lys-tRNA(Lys) + 11 Met-tRNA(Met) + 36 Phe-tRNA(Phe) + 30 Pro-tRNA(Pro) + 50 Ser-tRNA(Ser) + 29 Thr-tRNA(Thr) + 20 Trp-tRNA(Trp) + 27 Tyr-tRNA(Tyr) + 21 Val-tRNA(Val) -> 2362 H+ + 2362 phosphate + 1181 ADP + 1181 GDP + 29 tRNA(Ala) + 30 tRNA(Arg) + 36 tRNA(Asn) + 42 tRNA(Asp) + 5 tRNA(Cys) + 11 tRNA(Gln) + 50 tRNA(Glu) + 33 tRNA(Gly) + 14 tRNA(His) + 34 tRNA(Ile) + 38 tRNA(Leu) + 44 tRNA(Lys) + 11 tRNA(Met) + 36 tRNA(Phe) + 30 tRNA(Pro) + 50 tRNA(Ser) + 29 tRNA(Thr) + 20 tRNA(Trp) + 27 tRNA(Tyr) + 21 tRNA(Val) + YJL221C_peptide in the cytoplasm. r_YJL221C_peptide_translation, no gene assigned.
- 2414 H2O + 1207 ATP + 1207 GTP + 43 Ala-tRNA(Ala) + 28 Arg-tRNA(Arg) + 29 Asn-tRNA(Asn) + 31 Asp-tRNA(Asp) + 14 Cys-tRNA(Cys) + 10 Gln-tRNA(Gln) + 16 Glu-tRNA(Glu) + 44 Gly-tRNA(Gly) + 8 His-tRNA(His) + 51 Ile-tRNA(Ile) + 72 Leu-tRNA(Leu) + 24 Lys-tRNA(Lys) + 14 Met-tRNA(Met) + 34 Phe-tRNA(Phe) + 29 Pro-tRNA(Pro) + 54 Ser-tRNA(Ser) + 43 Thr-tRNA(Thr) + 5 Trp-tRNA(Trp) + 12 Tyr-tRNA(Tyr) + 42 Val-tRNA(Val) -> 2414 H+ + 2414 phosphate + 1207 ADP + 1207 GDP + 43 tRNA(Ala) + 28 tRNA(Arg) + 29 tRNA(Asn) + 31 tRNA(Asp) + 14 tRNA(Cys) + 10 tRNA(Gln) + 16 tRNA(Glu) + 44 tRNA(Gly) + 8 tRNA(His) + 51 tRNA(Ile) + 72 tRNA(Leu) + 24 tRNA(Lys) + 14 tRNA(Met) + 34 tRNA(Phe) + 29 tRNA(Pro) + 54 tRNA(Ser) + 43 tRNA(Thr) + 5 tRNA(Trp) + 12 tRNA(Tyr) + 42 tRNA(Val) + YJR001W_peptide in the cytoplasm. r_YJR001W_peptide_translation, no gene assigned.
- 1334 H2O + 667 ATP + 667 GTP + 33 Ala-tRNA(Ala) + 11 Arg-tRNA(Arg) + 14 Asn-tRNA(Asn) + 24 Asp-tRNA(Asp) + 2 Cys-tRNA(Cys) + 6 Gln-tRNA(Gln) + 15 Glu-tRNA(Glu) + 25 Gly-tRNA(Gly) + 8 His-tRNA(His) + 20 Ile-tRNA(Ile) + 21 Leu-tRNA(Leu) + 26 Lys-tRNA(Lys) + 9 Met-tRNA(Met) + 11 Phe-tRNA(Phe) + 11 Pro-tRNA(Pro) + 25 Ser-tRNA(Ser) + 23 Thr-tRNA(Thr) + 3 Trp-tRNA(Trp) + 10 Tyr-tRNA(Tyr) + 36 Val-tRNA(Val) -> 1334 H+ + 1334 phosphate + 667 ADP + 667 GDP + 33 tRNA(Ala) + 11 tRNA(Arg) + 14 tRNA(Asn) + 24 tRNA(Asp) + 2 tRNA(Cys) + 6 tRNA(Gln) + 15 tRNA(Glu) + 25 tRNA(Gly) + 8 tRNA(His) + 20 tRNA(Ile) + 21 tRNA(Leu) + 26 tRNA(Lys) + 9 tRNA(Met) + 11 tRNA(Phe) + 11 tRNA(Pro) + 25 tRNA(Ser) + 23 tRNA(Thr) + 3 tRNA(Trp) + 10 tRNA(Tyr) + 36 tRNA(Val) + YJR009C_peptide in the cytoplasm. r_YJR009C_peptide_translation, no gene assigned.
- 2050 H2O + 1025 ATP + 1025 GTP + 31 Ala-tRNA(Ala) + 32 Arg-tRNA(Arg) + 21 Asn-tRNA(Asn) + 36 Asp-tRNA(Asp) + Cys-tRNA(Cys) + 23 Gln-tRNA(Gln) + 32 Glu-tRNA(Glu) + 34 Gly-tRNA(Gly) + 14 His-tRNA(His) + 39 Ile-tRNA(Ile) + 52 Leu-tRNA(Leu) + 22 Lys-tRNA(Lys) + 6 Met-tRNA(Met) + 22 Phe-tRNA(Phe) + 30 Pro-tRNA(Pro) + 32 Ser-tRNA(Ser) + 24 Thr-tRNA(Thr) + 6 Trp-tRNA(Trp) + 19 Tyr-tRNA(Tyr) + 36 Val-tRNA(Val) -> 2050 H+ + 2050 phosphate + 1025 ADP + 1025 GDP + 31 tRNA(Ala) + 32 tRNA(Arg) + 21 tRNA(Asn) + 36 tRNA(Asp) + tRNA(Cys) + 23 tRNA(Gln) + 32 tRNA(Glu) + 34 tRNA(Gly) + 14 tRNA(His) + 39 tRNA(Ile) + 52 tRNA(Leu) + 22 tRNA(Lys) + 6 tRNA(Met) + 22 tRNA(Phe) + 30 tRNA(Pro) + 32 tRNA(Ser) + 24 tRNA(Thr) + 6 tRNA(Trp) + 19 tRNA(Tyr) + 36 tRNA(Val) + YJR010W_peptide in the cytoplasm. r_YJR010W_peptide_translation, no gene assigned.
- 1618 H2O + 809 ATP + 809 GTP + 16 Ala-tRNA(Ala) + 15 Arg-tRNA(Arg) + 21 Asn-tRNA(Asn) + 11 Asp-tRNA(Asp) + 6 Cys-tRNA(Cys) + 13 Gln-tRNA(Gln) + 11 Glu-tRNA(Glu) + 26 Gly-tRNA(Gly) + 8 His-tRNA(His) + 30 Ile-tRNA(Ile) + 58 Leu-tRNA(Leu) + 18 Lys-tRNA(Lys) + 8 Met-tRNA(Met) + 32 Phe-tRNA(Phe) + 13 Pro-tRNA(Pro) + 20 Ser-tRNA(Ser) + 28 Thr-tRNA(Thr) + 13 Trp-tRNA(Trp) + 30 Tyr-tRNA(Tyr) + 27 Val-tRNA(Val) -> 1618 H+ + 1618 phosphate + 809 ADP + 809 GDP + 16 tRNA(Ala) + 15 tRNA(Arg) + 21 tRNA(Asn) + 11 tRNA(Asp) + 6 tRNA(Cys) + 13 tRNA(Gln) + 11 tRNA(Glu) + 26 tRNA(Gly) + 8 tRNA(His) + 30 tRNA(Ile) + 58 tRNA(Leu) + 18 tRNA(Lys) + 8 tRNA(Met) + 32 tRNA(Phe) + 13 tRNA(Pro) + 20 tRNA(Ser) + 28 tRNA(Thr) + 13 tRNA(Trp) + 30 tRNA(Tyr) + 27 tRNA(Val) + YJR013W_peptide in the cytoplasm. r_YJR013W_peptide_translation, no gene assigned.
- 2346 H2O + 1173 ATP + 1173 GTP + 48 Ala-tRNA(Ala) + 21 Arg-tRNA(Arg) + 24 Asn-tRNA(Asn) + 25 Asp-tRNA(Asp) + 10 Cys-tRNA(Cys) + 16 Gln-tRNA(Gln) + 36 Glu-tRNA(Glu) + 64 Gly-tRNA(Gly) + 12 His-tRNA(His) + 41 Ile-tRNA(Ile) + 42 Leu-tRNA(Leu) + 42 Lys-tRNA(Lys) + 24 Met-tRNA(Met) + 16 Phe-tRNA(Phe) + 30 Pro-tRNA(Pro) + 45 Ser-tRNA(Ser) + 33 Thr-tRNA(Thr) + 3 Trp-tRNA(Trp) + 20 Tyr-tRNA(Tyr) + 34 Val-tRNA(Val) -> 2346 H+ + 2346 phosphate + 1173 ADP + 1173 GDP + 48 tRNA(Ala) + 21 tRNA(Arg) + 24 tRNA(Asn) + 25 tRNA(Asp) + 10 tRNA(Cys) + 16 tRNA(Gln) + 36 tRNA(Glu) + 64 tRNA(Gly) + 12 tRNA(His) + 41 tRNA(Ile) + 42 tRNA(Leu) + 42 tRNA(Lys) + 24 tRNA(Met) + 16 tRNA(Phe) + 30 tRNA(Pro) + 45 tRNA(Ser) + 33 tRNA(Thr) + 3 tRNA(Trp) + 20 tRNA(Tyr) + 34 tRNA(Val) + YJR016C_peptide in the cytoplasm. r_YJR016C_peptide_translation, no gene assigned.
- 1402 H2O + 701 ATP + 701 GTP + 18 Ala-tRNA(Ala) + 15 Arg-tRNA(Arg) + 11 Asn-tRNA(Asn) + 18 Asp-tRNA(Asp) + Cys-tRNA(Cys) + 17 Gln-tRNA(Gln) + 14 Glu-tRNA(Glu) + 15 Gly-tRNA(Gly) + 20 His-tRNA(His) + 16 Ile-tRNA(Ile) + 32 Leu-tRNA(Leu) + 21 Lys-tRNA(Lys) + 9 Met-tRNA(Met) + 20 Phe-tRNA(Phe) + 21 Pro-tRNA(Pro) + 36 Ser-tRNA(Ser) + 19 Thr-tRNA(Thr) + 3 Trp-tRNA(Trp) + 23 Tyr-tRNA(Tyr) + 21 Val-tRNA(Val) -> 1402 H+ + 1402 phosphate + 701 ADP + 701 GDP + 18 tRNA(Ala) + 15 tRNA(Arg) + 11 tRNA(Asn) + 18 tRNA(Asp) + tRNA(Cys) + 17 tRNA(Gln) + 14 tRNA(Glu) + 15 tRNA(Gly) + 20 tRNA(His) + 16 tRNA(Ile) + 32 tRNA(Leu) + 21 tRNA(Lys) + 9 tRNA(Met) + 20 tRNA(Phe) + 21 tRNA(Pro) + 36 tRNA(Ser) + 19 tRNA(Thr) + 3 tRNA(Trp) + 23 tRNA(Tyr) + 21 tRNA(Val) + YJR019C_peptide in the cytoplasm. r_YJR019C_peptide_translation, no gene assigned.
- 982 H2O + 491 ATP + 491 GTP + 17 Ala-tRNA(Ala) + 4 Arg-tRNA(Arg) + 10 Asn-tRNA(Asn) + 17 Asp-tRNA(Asp) + 9 Cys-tRNA(Cys) + 8 Gln-tRNA(Gln) + 12 Glu-tRNA(Glu) + 13 Gly-tRNA(Gly) + 9 His-tRNA(His) + 24 Ile-tRNA(Ile) + 19 Leu-tRNA(Leu) + 21 Lys-tRNA(Lys) + 10 Met-tRNA(Met) + 11 Phe-tRNA(Phe) + 17 Pro-tRNA(Pro) + 12 Ser-tRNA(Ser) + 12 Thr-tRNA(Thr) + 2 Trp-tRNA(Trp) + 9 Tyr-tRNA(Tyr) + 9 Val-tRNA(Val) -> 982 H+ + 982 phosphate + 491 ADP + 491 GDP + 17 tRNA(Ala) + 4 tRNA(Arg) + 10 tRNA(Asn) + 17 tRNA(Asp) + 9 tRNA(Cys) + 8 tRNA(Gln) + 12 tRNA(Glu) + 13 tRNA(Gly) + 9 tRNA(His) + 24 tRNA(Ile) + 19 tRNA(Leu) + 21 tRNA(Lys) + 10 tRNA(Met) + 11 tRNA(Phe) + 17 tRNA(Pro) + 12 tRNA(Ser) + 12 tRNA(Thr) + 2 tRNA(Trp) + 9 tRNA(Tyr) + 9 tRNA(Val) + YJR024C_peptide in the cytoplasm. r_YJR024C_peptide_translation, no gene assigned.
- 714 H2O + 357 ATP + 357 GTP + 4 Ala-tRNA(Ala) + 7 Arg-tRNA(Arg) + 13 Asn-tRNA(Asn) + 11 Asp-tRNA(Asp) + 5 Cys-tRNA(Cys) + 6 Gln-tRNA(Gln) + 14 Glu-tRNA(Glu) + 13 Gly-tRNA(Gly) + 6 His-tRNA(His) + 11 Ile-tRNA(Ile) + 13 Leu-tRNA(Leu) + 12 Lys-tRNA(Lys) + 5 Met-tRNA(Met) + 7 Phe-tRNA(Phe) + 12 Pro-tRNA(Pro) + 6 Ser-tRNA(Ser) + 10 Thr-tRNA(Thr) + 3 Trp-tRNA(Trp) + 6 Tyr-tRNA(Tyr) + 14 Val-tRNA(Val) -> 714 H+ + 714 phosphate + 357 ADP + 357 GDP + 4 tRNA(Ala) + 7 tRNA(Arg) + 13 tRNA(Asn) + 11 tRNA(Asp) + 5 tRNA(Cys) + 6 tRNA(Gln) + 14 tRNA(Glu) + 13 tRNA(Gly) + 6 tRNA(His) + 11 tRNA(Ile) + 13 tRNA(Leu) + 12 tRNA(Lys) + 5 tRNA(Met) + 7 tRNA(Phe) + 12 tRNA(Pro) + 6 tRNA(Ser) + 10 tRNA(Thr) + 3 tRNA(Trp) + 6 tRNA(Tyr) + 14 tRNA(Val) + YJR025C_peptide in the cytoplasm. r_YJR025C_peptide_translation, no gene assigned.
- 3122 H2O + 1561 ATP + 1561 GTP + 49 Ala-tRNA(Ala) + 31 Arg-tRNA(Arg) + 35 Asn-tRNA(Asn) + 24 Asp-tRNA(Asp) + 14 Cys-tRNA(Cys) + 16 Gln-tRNA(Gln) + 52 Glu-tRNA(Glu) + 50 Gly-tRNA(Gly) + 13 His-tRNA(His) + 68 Ile-tRNA(Ile) + 78 Leu-tRNA(Leu) + 43 Lys-tRNA(Lys) + 18 Met-tRNA(Met) + 50 Phe-tRNA(Phe) + 22 Pro-tRNA(Pro) + 58 Ser-tRNA(Ser) + 57 Thr-tRNA(Thr) + 12 Trp-tRNA(Trp) + 30 Tyr-tRNA(Tyr) + 60 Val-tRNA(Val) -> 3122 H+ + 3122 phosphate + 1561 ADP + 1561 GDP + 49 tRNA(Ala) + 31 tRNA(Arg) + 35 tRNA(Asn) + 24 tRNA(Asp) + 14 tRNA(Cys) + 16 tRNA(Gln) + 52 tRNA(Glu) + 50 tRNA(Gly) + 13 tRNA(His) + 68 tRNA(Ile) + 78 tRNA(Leu) + 43 tRNA(Lys) + 18 tRNA(Met) + 50 tRNA(Phe) + 22 tRNA(Pro) + 58 tRNA(Ser) + 57 tRNA(Thr) + 12 tRNA(Trp) + 30 tRNA(Tyr) + 60 tRNA(Val) + YJR040W_peptide in the cytoplasm. r_YJR040W_peptide_translation, no gene assigned.
- 442 H2O + 221 ATP + 221 GTP + 7 Ala-tRNA(Ala) + 3 Arg-tRNA(Arg) + 7 Asn-tRNA(Asn) + 4 Asp-tRNA(Asp) + 3 Cys-tRNA(Cys) + 2 Gln-tRNA(Gln) + 7 Glu-tRNA(Glu) + 12 Gly-tRNA(Gly) + 4 His-tRNA(His) + 4 Ile-tRNA(Ile) + 8 Leu-tRNA(Leu) + 16 Lys-tRNA(Lys) + 4 Met-tRNA(Met) + 4 Phe-tRNA(Phe) + 4 Pro-tRNA(Pro) + 4 Ser-tRNA(Ser) + 8 Thr-tRNA(Thr) + Trp-tRNA(Trp) + 5 Tyr-tRNA(Tyr) + 3 Val-tRNA(Val) -> 442 H+ + 442 phosphate + 221 ADP + 221 GDP + 7 tRNA(Ala) + 3 tRNA(Arg) + 7 tRNA(Asn) + 4 tRNA(Asp) + 3 tRNA(Cys) + 2 tRNA(Gln) + 7 tRNA(Glu) + 12 tRNA(Gly) + 4 tRNA(His) + 4 tRNA(Ile) + 8 tRNA(Leu) + 16 tRNA(Lys) + 4 tRNA(Met) + 4 tRNA(Phe) + 4 tRNA(Pro) + 4 tRNA(Ser) + 8 tRNA(Thr) + tRNA(Trp) + 5 tRNA(Tyr) + 3 tRNA(Val) + YJR048W_peptide in the cytoplasm. r_YJR048W_peptide_translation, no gene assigned.
- 2126 H2O + 1063 ATP + 1063 GTP + 30 Ala-tRNA(Ala) + 29 Arg-tRNA(Arg) + 40 Asn-tRNA(Asn) + 32 Asp-tRNA(Asp) + 9 Cys-tRNA(Cys) + 13 Gln-tRNA(Gln) + 36 Glu-tRNA(Glu) + 26 Gly-tRNA(Gly) + 14 His-tRNA(His) + 28 Ile-tRNA(Ile) + 44 Leu-tRNA(Leu) + 37 Lys-tRNA(Lys) + 14 Met-tRNA(Met) + 22 Phe-tRNA(Phe) + 22 Pro-tRNA(Pro) + 54 Ser-tRNA(Ser) + 28 Thr-tRNA(Thr) + 5 Trp-tRNA(Trp) + 11 Tyr-tRNA(Tyr) + 37 Val-tRNA(Val) -> 2126 H+ + 2126 phosphate + 1063 ADP + 1063 GDP + 30 tRNA(Ala) + 29 tRNA(Arg) + 40 tRNA(Asn) + 32 tRNA(Asp) + 9 tRNA(Cys) + 13 tRNA(Gln) + 36 tRNA(Glu) + 26 tRNA(Gly) + 14 tRNA(His) + 28 tRNA(Ile) + 44 tRNA(Leu) + 37 tRNA(Lys) + 14 tRNA(Met) + 22 tRNA(Phe) + 22 tRNA(Pro) + 54 tRNA(Ser) + 28 tRNA(Thr) + 5 tRNA(Trp) + 11 tRNA(Tyr) + 37 tRNA(Val) + YJR049C_peptide in the cytoplasm. r_YJR049C_peptide_translation, no gene assigned.
- 2010 H2O + 1005 ATP + 1005 GTP + 22 Ala-tRNA(Ala) + 20 Arg-tRNA(Arg) + 30 Asn-tRNA(Asn) + 29 Asp-tRNA(Asp) + 3 Cys-tRNA(Cys) + 17 Gln-tRNA(Gln) + 23 Glu-tRNA(Glu) + 40 Gly-tRNA(Gly) + 12 His-tRNA(His) + 34 Ile-tRNA(Ile) + 51 Leu-tRNA(Leu) + 40 Lys-tRNA(Lys) + 14 Met-tRNA(Met) + 16 Phe-tRNA(Phe) + 15 Pro-tRNA(Pro) + 45 Ser-tRNA(Ser) + 35 Thr-tRNA(Thr) + 2 Trp-tRNA(Trp) + 12 Tyr-tRNA(Tyr) + 42 Val-tRNA(Val) -> 2010 H+ + 2010 phosphate + 1005 ADP + 1005 GDP + 22 tRNA(Ala) + 20 tRNA(Arg) + 30 tRNA(Asn) + 29 tRNA(Asp) + 3 tRNA(Cys) + 17 tRNA(Gln) + 23 tRNA(Glu) + 40 tRNA(Gly) + 12 tRNA(His) + 34 tRNA(Ile) + 51 tRNA(Leu) + 40 tRNA(Lys) + 14 tRNA(Met) + 16 tRNA(Phe) + 15 tRNA(Pro) + 45 tRNA(Ser) + 35 tRNA(Thr) + 2 tRNA(Trp) + 12 tRNA(Tyr) + 42 tRNA(Val) + YJR051W_peptide in the cytoplasm. r_YJR051W_peptide_translation, no gene assigned.
- 870 H2O + 435 ATP + 435 GTP + 7 Ala-tRNA(Ala) + 8 Arg-tRNA(Arg) + 9 Asn-tRNA(Asn) + 19 Asp-tRNA(Asp) + 3 Cys-tRNA(Cys) + 10 Gln-tRNA(Gln) + 14 Glu-tRNA(Glu) + 15 Gly-tRNA(Gly) + 3 His-tRNA(His) + 16 Ile-tRNA(Ile) + 25 Leu-tRNA(Leu) + 21 Lys-tRNA(Lys) + 6 Met-tRNA(Met) + 10 Phe-tRNA(Phe) + 5 Pro-tRNA(Pro) + 11 Ser-tRNA(Ser) + 13 Thr-tRNA(Thr) + 3 Trp-tRNA(Trp) + 6 Tyr-tRNA(Tyr) + 13 Val-tRNA(Val) -> 870 H+ + 870 phosphate + 435 ADP + 435 GDP + 7 tRNA(Ala) + 8 tRNA(Arg) + 9 tRNA(Asn) + 19 tRNA(Asp) + 3 tRNA(Cys) + 10 tRNA(Gln) + 14 tRNA(Glu) + 15 tRNA(Gly) + 3 tRNA(His) + 16 tRNA(Ile) + 25 tRNA(Leu) + 21 tRNA(Lys) + 6 tRNA(Met) + 10 tRNA(Phe) + 5 tRNA(Pro) + 11 tRNA(Ser) + 13 tRNA(Thr) + 3 tRNA(Trp) + 6 tRNA(Tyr) + 13 tRNA(Val) + YJR057W_peptide in the cytoplasm. r_YJR057W_peptide_translation, no gene assigned.
- 794 H2O + 397 ATP + 397 GTP + 18 Ala-tRNA(Ala) + 5 Arg-tRNA(Arg) + 14 Asn-tRNA(Asn) + 11 Asp-tRNA(Asp) + Cys-tRNA(Cys) + 7 Gln-tRNA(Gln) + 16 Glu-tRNA(Glu) + 14 Gly-tRNA(Gly) + 4 His-tRNA(His) + 12 Ile-tRNA(Ile) + 16 Leu-tRNA(Leu) + 17 Lys-tRNA(Lys) + 5 Met-tRNA(Met) + 15 Phe-tRNA(Phe) + 6 Pro-tRNA(Pro) + 9 Ser-tRNA(Ser) + 11 Thr-tRNA(Thr) + 2 Trp-tRNA(Trp) + 5 Tyr-tRNA(Tyr) + 10 Val-tRNA(Val) -> 794 H+ + 794 phosphate + 397 ADP + 397 GDP + 18 tRNA(Ala) + 5 tRNA(Arg) + 14 tRNA(Asn) + 11 tRNA(Asp) + tRNA(Cys) + 7 tRNA(Gln) + 16 tRNA(Glu) + 14 tRNA(Gly) + 4 tRNA(His) + 12 tRNA(Ile) + 16 tRNA(Leu) + 17 tRNA(Lys) + 5 tRNA(Met) + 15 tRNA(Phe) + 6 tRNA(Pro) + 9 tRNA(Ser) + 11 tRNA(Thr) + 2 tRNA(Trp) + 5 tRNA(Tyr) + 10 tRNA(Val) + YJR069C_peptide in the cytoplasm. r_YJR069C_peptide_translation, no gene assigned.
- 830 H2O + 415 ATP + 415 GTP + 14 Ala-tRNA(Ala) + 7 Arg-tRNA(Arg) + 8 Asn-tRNA(Asn) + 5 Asp-tRNA(Asp) + 4 Cys-tRNA(Cys) + 8 Gln-tRNA(Gln) + 9 Glu-tRNA(Glu) + 17 Gly-tRNA(Gly) + 3 His-tRNA(His) + 14 Ile-tRNA(Ile) + 21 Leu-tRNA(Leu) + 13 Lys-tRNA(Lys) + 13 Met-tRNA(Met) + 11 Phe-tRNA(Phe) + 6 Pro-tRNA(Pro) + 14 Ser-tRNA(Ser) + 11 Thr-tRNA(Thr) + 3 Trp-tRNA(Trp) + 11 Tyr-tRNA(Tyr) + 15 Val-tRNA(Val) -> 830 H+ + 830 phosphate + 415 ADP + 415 GDP + 14 tRNA(Ala) + 7 tRNA(Arg) + 8 tRNA(Asn) + 5 tRNA(Asp) + 4 tRNA(Cys) + 8 tRNA(Gln) + 9 tRNA(Glu) + 17 tRNA(Gly) + 3 tRNA(His) + 14 tRNA(Ile) + 21 tRNA(Leu) + 13 tRNA(Lys) + 13 tRNA(Met) + 11 tRNA(Phe) + 6 tRNA(Pro) + 14 tRNA(Ser) + 11 tRNA(Thr) + 3 tRNA(Trp) + 11 tRNA(Tyr) + 15 tRNA(Val) + YJR073C_peptide in the cytoplasm. r_YJR073C_peptide_translation, no gene assigned.
- 1250 H2O + 625 ATP + 625 GTP + 30 Ala-tRNA(Ala) + 7 Arg-tRNA(Arg) + 7 Asn-tRNA(Asn) + 6 Asp-tRNA(Asp) + 3 Cys-tRNA(Cys) + 12 Gln-tRNA(Gln) + 11 Glu-tRNA(Glu) + 39 Gly-tRNA(Gly) + 2 His-tRNA(His) + 19 Ile-tRNA(Ile) + 34 Leu-tRNA(Leu) + 19 Lys-tRNA(Lys) + 8 Met-tRNA(Met) + 22 Phe-tRNA(Phe) + 15 Pro-tRNA(Pro) + 28 Ser-tRNA(Ser) + 20 Thr-tRNA(Thr) + 13 Tyr-tRNA(Tyr) + 17 Val-tRNA(Val) -> 1250 H+ + 1250 phosphate + 625 ADP + 625 GDP + 30 tRNA(Ala) + 7 tRNA(Arg) + 7 tRNA(Asn) + 6 tRNA(Asp) + 3 tRNA(Cys) + 12 tRNA(Gln) + 11 tRNA(Glu) + 39 tRNA(Gly) + 2 tRNA(His) + 19 tRNA(Ile) + 34 tRNA(Leu) + 19 tRNA(Lys) + 8 tRNA(Met) + 22 tRNA(Phe) + 15 tRNA(Pro) + 28 tRNA(Ser) + 20 tRNA(Thr) + 13 tRNA(Tyr) + 17 tRNA(Val) + YJR077C_peptide in the cytoplasm. r_YJR077C_peptide_translation, no gene assigned.
- 1818 H2O + 909 ATP + 909 GTP + 27 Ala-tRNA(Ala) + 26 Arg-tRNA(Arg) + 23 Asn-tRNA(Asn) + 23 Asp-tRNA(Asp) + 10 Cys-tRNA(Cys) + 12 Gln-tRNA(Gln) + 28 Glu-tRNA(Glu) + 31 Gly-tRNA(Gly) + 14 His-tRNA(His) + 31 Ile-tRNA(Ile) + 50 Leu-tRNA(Leu) + 28 Lys-tRNA(Lys) + 13 Met-tRNA(Met) + 13 Phe-tRNA(Phe) + 20 Pro-tRNA(Pro) + 34 Ser-tRNA(Ser) + 27 Thr-tRNA(Thr) + 5 Trp-tRNA(Trp) + 15 Tyr-tRNA(Tyr) + 24 Val-tRNA(Val) -> 1818 H+ + 1818 phosphate + 909 ADP + 909 GDP + 27 tRNA(Ala) + 26 tRNA(Arg) + 23 tRNA(Asn) + 23 tRNA(Asp) + 10 tRNA(Cys) + 12 tRNA(Gln) + 28 tRNA(Glu) + 31 tRNA(Gly) + 14 tRNA(His) + 31 tRNA(Ile) + 50 tRNA(Leu) + 28 tRNA(Lys) + 13 tRNA(Met) + 13 tRNA(Phe) + 20 tRNA(Pro) + 34 tRNA(Ser) + 27 tRNA(Thr) + 5 tRNA(Trp) + 15 tRNA(Tyr) + 24 tRNA(Val) + YJR078W_peptide in the cytoplasm. r_YJR078W_peptide_translation, no gene assigned.
- 1294 H2O + 647 ATP + 647 GTP + 28 Ala-tRNA(Ala) + 14 Arg-tRNA(Arg) + 13 Asn-tRNA(Asn) + 5 Asp-tRNA(Asp) + 3 Cys-tRNA(Cys) + 13 Gln-tRNA(Gln) + 18 Glu-tRNA(Glu) + 28 Gly-tRNA(Gly) + 7 His-tRNA(His) + 25 Ile-tRNA(Ile) + 27 Leu-tRNA(Leu) + 28 Lys-tRNA(Lys) + 9 Met-tRNA(Met) + 12 Phe-tRNA(Phe) + 17 Pro-tRNA(Pro) + 17 Ser-tRNA(Ser) + 21 Thr-tRNA(Thr) + Trp-tRNA(Trp) + 13 Tyr-tRNA(Tyr) + 24 Val-tRNA(Val) -> 1294 H+ + 1294 phosphate + 647 ADP + 647 GDP + 28 tRNA(Ala) + 14 tRNA(Arg) + 13 tRNA(Asn) + 5 tRNA(Asp) + 3 tRNA(Cys) + 13 tRNA(Gln) + 18 tRNA(Glu) + 28 tRNA(Gly) + 7 tRNA(His) + 25 tRNA(Ile) + 27 tRNA(Leu) + 28 tRNA(Lys) + 9 tRNA(Met) + 12 tRNA(Phe) + 17 tRNA(Pro) + 17 tRNA(Ser) + 21 tRNA(Thr) + tRNA(Trp) + 13 tRNA(Tyr) + 24 tRNA(Val) + YJR095W_peptide in the cytoplasm. r_YJR095W_peptide_translation, no gene assigned.
- 2318 H2O + 1159 ATP + 1159 GTP + 24 Ala-tRNA(Ala) + 28 Arg-tRNA(Arg) + 25 Asn-tRNA(Asn) + 33 Asp-tRNA(Asp) + 8 Cys-tRNA(Cys) + 17 Gln-tRNA(Gln) + 48 Glu-tRNA(Glu) + 50 Gly-tRNA(Gly) + 19 His-tRNA(His) + 41 Ile-tRNA(Ile) + 58 Leu-tRNA(Leu) + 32 Lys-tRNA(Lys) + 15 Met-tRNA(Met) + 16 Phe-tRNA(Phe) + 25 Pro-tRNA(Pro) + 38 Ser-tRNA(Ser) + 31 Thr-tRNA(Thr) + 7 Trp-tRNA(Trp) + 17 Tyr-tRNA(Tyr) + 47 Val-tRNA(Val) -> 2318 H+ + 2318 phosphate + 1159 ADP + 1159 GDP + 24 tRNA(Ala) + 28 tRNA(Arg) + 25 tRNA(Asn) + 33 tRNA(Asp) + 8 tRNA(Cys) + 17 tRNA(Gln) + 48 tRNA(Glu) + 50 tRNA(Gly) + 19 tRNA(His) + 41 tRNA(Ile) + 58 tRNA(Leu) + 32 tRNA(Lys) + 15 tRNA(Met) + 16 tRNA(Phe) + 25 tRNA(Pro) + 38 tRNA(Ser) + 31 tRNA(Thr) + 7 tRNA(Trp) + 17 tRNA(Tyr) + 47 tRNA(Val) + YJR103W_peptide in the cytoplasm. r_YJR103W_peptide_translation, no gene assigned.
- 622 H2O + 311 ATP + 311 GTP + 13 Ala-tRNA(Ala) + 4 Arg-tRNA(Arg) + 8 Asn-tRNA(Asn) + 9 Asp-tRNA(Asp) + 2 Cys-tRNA(Cys) + 3 Gln-tRNA(Gln) + 10 Glu-tRNA(Glu) + 22 Gly-tRNA(Gly) + 6 His-tRNA(His) + 6 Ile-tRNA(Ile) + 6 Leu-tRNA(Leu) + 10 Lys-tRNA(Lys) + 3 Met-tRNA(Met) + 6 Phe-tRNA(Phe) + 8 Pro-tRNA(Pro) + 11 Ser-tRNA(Ser) + 10 Thr-tRNA(Thr) + Tyr-tRNA(Tyr) + 17 Val-tRNA(Val) -> 622 H+ + 622 phosphate + 311 ADP + 311 GDP + 13 tRNA(Ala) + 4 tRNA(Arg) + 8 tRNA(Asn) + 9 tRNA(Asp) + 2 tRNA(Cys) + 3 tRNA(Gln) + 10 tRNA(Glu) + 22 tRNA(Gly) + 6 tRNA(His) + 6 tRNA(Ile) + 6 tRNA(Leu) + 10 tRNA(Lys) + 3 tRNA(Met) + 6 tRNA(Phe) + 8 tRNA(Pro) + 11 tRNA(Ser) + 10 tRNA(Thr) + tRNA(Tyr) + 17 tRNA(Val) + YJR104C_peptide in the cytoplasm. r_YJR104C_peptide_translation, no gene assigned.
- 1366 H2O + 683 ATP + 683 GTP + 41 Ala-tRNA(Ala) + 5 Arg-tRNA(Arg) + 13 Asn-tRNA(Asn) + 23 Asp-tRNA(Asp) + 3 Cys-tRNA(Cys) + 11 Gln-tRNA(Gln) + 19 Glu-tRNA(Glu) + 27 Gly-tRNA(Gly) + 7 His-tRNA(His) + 16 Ile-tRNA(Ile) + 31 Leu-tRNA(Leu) + 24 Lys-tRNA(Lys) + 7 Met-tRNA(Met) + 17 Phe-tRNA(Phe) + 15 Pro-tRNA(Pro) + 22 Ser-tRNA(Ser) + 19 Thr-tRNA(Thr) + 2 Trp-tRNA(Trp) + 10 Tyr-tRNA(Tyr) + 29 Val-tRNA(Val) -> 1366 H+ + 1366 phosphate + 683 ADP + 683 GDP + 41 tRNA(Ala) + 5 tRNA(Arg) + 13 tRNA(Asn) + 23 tRNA(Asp) + 3 tRNA(Cys) + 11 tRNA(Gln) + 19 tRNA(Glu) + 27 tRNA(Gly) + 7 tRNA(His) + 16 tRNA(Ile) + 31 tRNA(Leu) + 24 tRNA(Lys) + 7 tRNA(Met) + 17 tRNA(Phe) + 15 tRNA(Pro) + 22 tRNA(Ser) + 19 tRNA(Thr) + 2 tRNA(Trp) + 10 tRNA(Tyr) + 29 tRNA(Val) + YJR105W_peptide in the cytoplasm. r_YJR105W_peptide_translation, no gene assigned.
- 4478 H2O + 2239 ATP + 2239 GTP + 91 Ala-tRNA(Ala) + 41 Arg-tRNA(Arg) + 57 Asn-tRNA(Asn) + 65 Asp-tRNA(Asp) + 11 Cys-tRNA(Cys) + 33 Gln-tRNA(Gln) + 82 Glu-tRNA(Glu) + 66 Gly-tRNA(Gly) + 16 His-tRNA(His) + 84 Ile-tRNA(Ile) + 102 Leu-tRNA(Leu) + 75 Lys-tRNA(Lys) + 20 Met-tRNA(Met) + 45 Phe-tRNA(Phe) + 47 Pro-tRNA(Pro) + 83 Ser-tRNA(Ser) + 62 Thr-tRNA(Thr) + 8 Trp-tRNA(Trp) + 44 Tyr-tRNA(Tyr) + 87 Val-tRNA(Val) -> 4478 H+ + 4478 phosphate + 2239 ADP + 2239 GDP + 91 tRNA(Ala) + 41 tRNA(Arg) + 57 tRNA(Asn) + 65 tRNA(Asp) + 11 tRNA(Cys) + 33 tRNA(Gln) + 82 tRNA(Glu) + 66 tRNA(Gly) + 16 tRNA(His) + 84 tRNA(Ile) + 102 tRNA(Leu) + 75 tRNA(Lys) + 20 tRNA(Met) + 45 tRNA(Phe) + 47 tRNA(Pro) + 83 tRNA(Ser) + 62 tRNA(Thr) + 8 tRNA(Trp) + 44 tRNA(Tyr) + 87 tRNA(Val) + YJR109C_peptide in the cytoplasm. r_YJR109C_peptide_translation, no gene assigned.
- 2758 H2O + 1379 ATP + 1379 GTP + 15 Ala-tRNA(Ala) + 36 Arg-tRNA(Arg) + 52 Asn-tRNA(Asn) + 49 Asp-tRNA(Asp) + 10 Cys-tRNA(Cys) + 31 Gln-tRNA(Gln) + 36 Glu-tRNA(Glu) + 33 Gly-tRNA(Gly) + 22 His-tRNA(His) + 39 Ile-tRNA(Ile) + 75 Leu-tRNA(Leu) + 49 Lys-tRNA(Lys) + 12 Met-tRNA(Met) + 41 Phe-tRNA(Phe) + 24 Pro-tRNA(Pro) + 58 Ser-tRNA(Ser) + 35 Thr-tRNA(Thr) + 13 Trp-tRNA(Trp) + 23 Tyr-tRNA(Tyr) + 36 Val-tRNA(Val) -> 2758 H+ + 2758 phosphate + 1379 ADP + 1379 GDP + 15 tRNA(Ala) + 36 tRNA(Arg) + 52 tRNA(Asn) + 49 tRNA(Asp) + 10 tRNA(Cys) + 31 tRNA(Gln) + 36 tRNA(Glu) + 33 tRNA(Gly) + 22 tRNA(His) + 39 tRNA(Ile) + 75 tRNA(Leu) + 49 tRNA(Lys) + 12 tRNA(Met) + 41 tRNA(Phe) + 24 tRNA(Pro) + 58 tRNA(Ser) + 35 tRNA(Thr) + 13 tRNA(Trp) + 23 tRNA(Tyr) + 36 tRNA(Val) + YJR110W_peptide in the cytoplasm. r_YJR110W_peptide_translation, no gene assigned.